Cardiolipin Biosynthesis CL(22:5(7Z,10Z,13Z,16Z,19Z)/22:5(7Z,10Z,13Z,16Z,19Z)/18:0/18:2(9Z,12Z)) (SMP0255389)

Organism: Homo sapiens
Category: Metabolite Pathway / Metabolic

Description
Cardiolipin (CL) is an important component of the inner mitochondrial membrane where it constitutes about 20% of the total lipid composition. It is essential for the optimal function of numerous enzymes that are involved in mitochondrial energy metabolism (Wikipedia). Cardiolipin biosynthesis occurs mainly in the mitochondria, but there also exists an alternative synthesis route for CDP-diacylglycerol that takes place in the endoplasmic reticulum. This second route may supplement this pathway. All membrane-localized enzymes are coloured dark green in the image. First, dihydroxyacetone phosphate (or glycerone phosphate) from glycolysis is used by the cytosolic enzyme glycerol-3-phosphate dehydrogenase [NAD(+)] to synthesize sn-glycerol 3-phosphate. Second, the mitochondrial outer membrane enzyme glycerol-3-phosphate acyltransferase esterifies an acyl-group to the sn-1 position of sn-glycerol 3-phosphate to form 1-acyl-sn-glycerol 3-phosphate (lysophosphatidic acid or LPA). Third, the enzyme 1-acyl-sn-glycerol-3-phosphate acyltransferase converts LPA into phosphatidic acid (PA or 1,2-diacyl-sn-glycerol 3-phosphate) by esterifying an acyl-group to the sn-2 position of the glycerol backbone. PA is then transferred to the inner mitochondrial membrane to continue cardiolipin synthesis. Fourth, magnesium-dependent phosphatidate cytidylyltransferase catalyzes the conversion of PA into CDP-diacylglycerol. Fifth, CDP-diacylglycerol--glycerol-3-phosphate 3-phosphatidyltransferase synthesizes phosphatidylglycerophosphate (PGP). Sixth, phosphatidylglycerophosphatase and protein-tyrosine phosphatase dephosphorylates PGP to form phosphatidylglycerol (PG). Last, cardiolipin synthase catalyzes the synthesis of cardiolipin by transferring a phosphatidyl group from a second CDP-diacylglycerol to PG. It requires a divalent metal cation cofactor.

References
PMID 16678169, PMID 21173190, PMID 22409430, PMID 18238778, PMID 24549054, PMID 7772607, PMID 14702039, PMID 17974005